resorcinol degradation in an organism or community that the file does not name
Subsystem of SRR22360831_bin.3 (ParkinsonLab/Chicken_microbiome), a genome-scale metabolic model of an organism or community that the file does not name. It holds 3 reactions and 1 gene.
The model file names no subsystems; reactions are grouped by the subsystem or pathway that their identifiers have in BiGG, VMH, KEGG or MetaCyc, so a group may be only a fragment of its pathway.

reaction | equation | compartment | EC | gene rule | PMID
rxn02141_c0: 3-oxoadipate:NAD+ oxidoreductase | H+ + NADH + Maleylacetate => NAD + 3-Oxoadipate | cytosol | 1.3.1.32 | k141_103231_2168_744 | -
rxn02142_c0: 3-oxoadipate:NADP+ oxidoreductase | H+ + NADPH + Maleylacetate => NADP + 3-Oxoadipate | cytosol | 1.3.1.32 | k141_103231_2168_744 | -
rxn16086_c0: maleylacetate reductase | H+ + NADH + 5-Methylmaleylacetate => NAD + 2-Methyl-3-oxoadipate | cytosol | 1.3.1.32 | k141_103231_2168_744 | -